Pathway: Degradation of aromatic compounds - Vreelandella sp. SM1641
KEGG pathway vrs01220
Organism: Vreelandella sp. SM1641 (Prokaryotes > Bacteria > other Gammaproteobacteria > Vreelandella)
Genes are placed on KEGG's reference pathway by orthology. The organism may not use every step.
Class: Pathway map

Microorganisms are known to be capable of degrading diverse chemical substances including man-made chemicals in the environment that are mostly aromatic compounds. This diagram illustrates combination patterns of reaction modules for biodegradation of aromatic compounds, consisting of three main types of ring dihydroxylation modules, followed by meta- or ortho-cleavage modules, together with an optional preprocessing module for converting methyl group to carboxyl group on the aromatic ring.

## Benzoate degradation, benzoate => catechol / methylbenzoate => methylcatechol (module M00551, complete in this genome)
1. Benzoate => (1R,6S)-1,6-Dihydroxycyclohexa-2,4-diene-1-carboxylate. Benzoate + NADH + H+ + Oxygen <=> (1R,6S)-1,6-Dihydroxycyclohexa-2,4-diene-1-carboxylate + NAD+ (R05621, EC 1.14.12.10). Catalysed by benzoate/toluate 1,2-dioxygenase subunit alpha: V8F66_20705, V8F66_20785; benzoate/toluate 1,2-dioxygenase subunit beta: benB (V8F66_20700), benB (V8F66_20780); benzoate/toluate 1,2-dioxygenase reductase component: benC (V8F66_20775).
2. (1R,6S)-1,6-Dihydroxycyclohexa-2,4-diene-1-carboxylate => Catechol. (1R,6S)-1,6-Dihydroxycyclohexa-2,4-diene-1-carboxylate + NAD+ <=> Catechol + NADH + CO2 + H+ (R00813, EC 1.3.1.25). Catalysed by dihydroxycyclohexadiene carboxylate dehydrogenase: benD (V8F66_20770).
3. New starting compound: Toluate => cis-1,2-Dihydroxy-4-methylcyclohexa-3,5-diene-1-carboxylate. Toluate + Oxygen + NADH + H+ <=> cis-1,2-Dihydroxy-4-methylcyclohexa-3,5-diene-1-carboxylate + NAD+ (R05290, EC 1.14.12.-). Catalysed by benzoate/toluate 1,2-dioxygenase subunit alpha: V8F66_20705, V8F66_20785; benzoate/toluate 1,2-dioxygenase subunit beta: benB; benzoate/toluate 1,2-dioxygenase reductase component: benC.
4. cis-1,2-Dihydroxy-4-methylcyclohexa-3,5-diene-1-carboxylate => 4-Methylcatechol. cis-1,2-Dihydroxy-4-methylcyclohexa-3,5-diene-1-carboxylate + NAD+ <=> 4-Methylcatechol + CO2 + NADH + H+ (R05292, EC 1.3.1.67). Catalysed by dihydroxycyclohexadiene carboxylate dehydrogenase: benD.
5. New starting compound: o-Toluate => 1,2-Dihydroxy-6-methylcyclohexa-3,5-dienecarboxylate. o-Toluate + Oxygen + NADH + H+ <=> 1,2-Dihydroxy-6-methylcyclohexa-3,5-dienecarboxylate + NAD+ (R05428, EC 1.14.12.-). Catalysed by benzoate/toluate 1,2-dioxygenase subunit alpha: V8F66_20705, V8F66_20785; benzoate/toluate 1,2-dioxygenase subunit beta: benB; benzoate/toluate 1,2-dioxygenase reductase component: benC.
6. 1,2-Dihydroxy-6-methylcyclohexa-3,5-dienecarboxylate => 2,3-Dihydroxytoluene. 1,2-Dihydroxy-6-methylcyclohexa-3,5-dienecarboxylate + NAD+ <=> 2,3-Dihydroxytoluene + NADH + CO2 + H+ (R05314, EC 1.3.1.68). Catalysed by dihydroxycyclohexadiene carboxylate dehydrogenase: benD.
7. New starting compound: m-Methylbenzoate => 1,6-Dihydroxy-5-methylcyclohexa-2,4-dienecarboxylate. m-Methylbenzoate + NADH + Oxygen + H+ <=> 1,6-Dihydroxy-5-methylcyclohexa-2,4-dienecarboxylate + NAD+ (R05665, EC 1.14.12.-). Catalysed by benzoate/toluate 1,2-dioxygenase subunit alpha: V8F66_20705, V8F66_20785; benzoate/toluate 1,2-dioxygenase subunit beta: benB; benzoate/toluate 1,2-dioxygenase reductase component: benC.
8. 1,6-Dihydroxy-5-methylcyclohexa-2,4-dienecarboxylate => 2,3-Dihydroxytoluene. 1,6-Dihydroxy-5-methylcyclohexa-2,4-dienecarboxylate + NAD+ <=> 2,3-Dihydroxytoluene + CO2 + NADH + H+ (R05309, EC 1.3.1.-). Catalysed by dihydroxycyclohexadiene carboxylate dehydrogenase: benD.

## Catechol ortho-cleavage, catechol => 3-oxoadipate (module M00568, complete in this genome)
1. Catechol => cis,cis-Muconate. Catechol + Oxygen <=> cis,cis-Muconate (R00817, EC 1.13.11.1). Catalysed by catechol 1,2-dioxygenase: catA (V8F66_20710), catA (V8F66_20790).
2. cis,cis-Muconate <=> (S)-5-Oxo-2,5-dihydrofuran-2-acetate (R06989, EC 5.5.1.1). Catalysed by muconate cycloisomerase: V8F66_20800.
3. (S)-5-Oxo-2,5-dihydrofuran-2-acetate <=> 2-Oxo-2,3-dihydrofuran-5-acetate (R06990, EC 5.3.3.4). Catalysed by muconolactone D-isomerase: catC (V8F66_20795).
4. 2-Oxo-2,3-dihydrofuran-5-acetate => 3-Oxoadipate. 2-Oxo-2,3-dihydrofuran-5-acetate + H2O <=> 3-Oxoadipate (R02991, EC 3.1.1.24). Catalysed by 3-oxoadipate enol-lactonase / 4-carboxymuconolactone decarboxylase: V8F66_21280.

## Phthalate degradation, phthalate => protocatechuate (module M00623, complete in this genome)
1. Phthalate => cis-4,5-Dihydroxycyclohexa-1(6),2-diene-1,2-dicarboxylate. Phthalate + Oxygen + NADH + H+ <=> cis-4,5-Dihydroxycyclohexa-1(6),2-diene-1,2-dicarboxylate + NAD+ (R03630, EC 1.14.12.7). Catalysed by phthalate 4,5-dioxygenase: V8F66_15330, V8F66_21150; phthalate 4,5-dioxygenase reductase component: V8F66_15295.
2. cis-4,5-Dihydroxycyclohexa-1(6),2-diene-1,2-dicarboxylate => 4,5-Dihydroxyphthalate. cis-4,5-Dihydroxycyclohexa-1(6),2-diene-1,2-dicarboxylate + NAD+ <=> 4,5-Dihydroxyphthalate + NADH + H+ (R05275, EC 1.3.1.64). Catalysed by phthalate 4,5-cis-dihydrodiol dehydrogenase: V8F66_15300.
3. 4,5-Dihydroxyphthalate => 3,4-Dihydroxybenzoate. 4,5-Dihydroxyphthalate <=> 3,4-Dihydroxybenzoate + CO2 (R01635, EC 4.1.1.55). Catalysed by 4,5-dihydroxyphthalate decarboxylase: V8F66_15325.

## Further reactions
  2-Hydroxymuconate <=> gamma-Oxalocrotonate (R03966, EC 5.3.2.6). Catalysed by 4-oxalocrotonate tautomerase: V8F66_20910.
  2-Hydroxy-5-methyl-cis,cis-muconate <=> 2-Oxo-5-methyl-cis-muconate (R05389, EC 5.3.2.6). Catalysed by 4-oxalocrotonate tautomerase: V8F66_20910.
  p-Tolualdehyde => Toluate. p-Tolualdehyde + NADP+ + H2O <=> Toluate + NADPH + H+ (R05289, EC 1.2.1.28). Catalysed by benzaldehyde dehydrogenase (NAD): V8F66_20725.
  2-Methylbenzaldehyde => o-Toluate. 2-Methylbenzaldehyde + NADP+ + H2O <=> o-Toluate + NADPH + H+ (R05663, EC 1.2.1.28). Catalysed by benzaldehyde dehydrogenase (NAD): V8F66_20725.
  3-Methylbenzaldehyde => m-Methylbenzoate. 3-Methylbenzaldehyde + NADP+ + H2O <=> m-Methylbenzoate + NADPH + H+ (R05664, EC 1.2.1.28). Catalysed by benzaldehyde dehydrogenase (NAD): V8F66_20725.
  Benzaldehyde => Benzoate. Benzaldehyde + NAD+ + H2O <=> Benzoate + NADH + H+ (R01419, EC 1.2.1.28). Catalysed by benzaldehyde dehydrogenase (NAD): V8F66_20725.
  2-Hydroxycyclohexane-1-carbonyl-CoA => 2-Oxocyclohexane-1-carbonyl-CoA. 2-Hydroxycyclohexane-1-carbonyl-CoA + NAD+ <=> 2-Oxocyclohexane-1-carbonyl-CoA + NADH + H+ (R05582, EC 1.1.1.-). Catalysed by 2-hydroxycyclohexanecarboxyl-CoA dehydrogenase: fabG (V8F66_21170).
  4-Methylcatechol => 3-Methyl-cis,cis-hexadienedioate. 4-Methylcatechol + Oxygen <=> 3-Methyl-cis,cis-hexadienedioate (R05299, EC 1.13.11.1). Catalysed by catechol 1,2-dioxygenase: catA.
  3-Methyl-cis,cis-hexadienedioate <=> 3-Methylmuconolactone (R09229, EC 5.5.1.1). Catalysed by muconate cycloisomerase: V8F66_20800.
  Toluate => cis-1,2-Dihydroxy-4-methylcyclohexa-3,5-diene-1-carboxylate. Toluate + Oxygen + NADPH + H+ <=> cis-1,2-Dihydroxy-4-methylcyclohexa-3,5-diene-1-carboxylate + NADP+ (R05291, EC 1.14.12.-). Catalysed by benzoate/toluate 1,2-dioxygenase subunit alpha: V8F66_20705, V8F66_20785; benzoate/toluate 1,2-dioxygenase subunit beta: benB; benzoate/toluate 1,2-dioxygenase reductase component: benC.
  cis-1,2-Dihydroxy-4-methylcyclohexa-3,5-diene-1-carboxylate => 4-Methylcatechol. cis-1,2-Dihydroxy-4-methylcyclohexa-3,5-diene-1-carboxylate + NADP+ <=> 4-Methylcatechol + CO2 + NADPH + H+ (R05293, EC 1.3.1.67). Catalysed by dihydroxycyclohexadiene carboxylate dehydrogenase: benD.
  3,4-Dihydroxybenzoate => 3-Carboxy-cis,cis-muconate. 3,4-Dihydroxybenzoate + Oxygen <=> 3-Carboxy-cis,cis-muconate (R01631, EC 1.13.11.3). Catalysed by protocatechuate 3,4-dioxygenase, alpha subunit: pcaG (V8F66_21265); protocatechuate 3,4-dioxygenase, beta subunit: pcaH (V8F66_21270).
  3-Carboxy-cis,cis-muconate => 2-Carboxy-2,5-dihydro-5-oxofuran-2-acetate. 2-Carboxy-2,5-dihydro-5-oxofuran-2-acetate <=> 3-Carboxy-cis,cis-muconate (R03307, EC 5.5.1.2). Catalysed by 3-carboxy-cis,cis-muconate cycloisomerase: V8F66_21300, V8F66_22715.
  2-Carboxy-2,5-dihydro-5-oxofuran-2-acetate => 2-Oxo-2,3-dihydrofuran-5-acetate. 2-Carboxy-2,5-dihydro-5-oxofuran-2-acetate <=> 2-Oxo-2,3-dihydrofuran-5-acetate + CO2 (R03470, EC 4.1.1.44). Catalysed by 3-oxoadipate enol-lactonase / 4-carboxymuconolactone decarboxylase: V8F66_21280.
  4-Hydroxybenzoate => 3,4-Dihydroxybenzoate. 4-Hydroxybenzoate + Oxygen + NADPH + H+ <=> 3,4-Dihydroxybenzoate + NADP+ + H2O (R01298, EC 1.14.13.2). Catalysed by p-hydroxybenzoate 3-monooxygenase: pobA (V8F66_21005), pobA (V8F66_21235).
  3-Hydroxybenzoate => 3,4-Dihydroxybenzoate. 3-Hydroxybenzoate + Oxygen + NADPH + H+ <=> 3,4-Dihydroxybenzoate + NADP+ + H2O (R01628, EC 1.14.13.23). Catalysed by 3-hydroxybenzoate 4-monooxygenase: V8F66_15400.
  Benzoate => (1R,6S)-1,6-Dihydroxycyclohexa-2,4-diene-1-carboxylate. Benzoate + NADPH + H+ + Oxygen <=> (1R,6S)-1,6-Dihydroxycyclohexa-2,4-diene-1-carboxylate + NADP+ (R05622, EC 1.14.12.10). Catalysed by benzoate/toluate 1,2-dioxygenase subunit alpha: V8F66_20705, V8F66_20785; benzoate/toluate 1,2-dioxygenase subunit beta: benB; benzoate/toluate 1,2-dioxygenase reductase component: benC.
  3-Hydroxybenzaldehyde => 3-Hydroxybenzoate. 3-Hydroxybenzaldehyde + NAD+ + H2O <=> 3-Hydroxybenzoate + NADH + H+ (R07667, EC 1.2.1.28). Catalysed by benzaldehyde dehydrogenase (NAD): V8F66_20725.
  Salicylate => Catechol. Salicylate + Oxygen + NADH + H+ <=> Catechol + CO2 + NAD+ + H2O (R00818, EC 1.14.13.1). Catalysed by salicylate hydroxylase: salA (V8F66_20810).
  Phenol => 4-Hydroxybenzoate. 4-Hydroxybenzoate <=> Phenol + CO2 (R01238, EC 4.1.1.61). Catalysed by flavin prenyltransferase: V8F66_12320.
  epsilon-Caprolactone => 6-Hydroxyhexanoic acid. epsilon-Caprolactone + H2O <=> 6-Hydroxyhexanoic acid (R03751, EC 3.1.1.17). Catalysed by gluconolactonase: V8F66_13875.
  2-Chloromaleylacetate => 2-Maleylacetate. 2-Chloromaleylacetate + NADH <=> 2-Maleylacetate + NAD+ + Cl- (R05355, EC 1.3.1.32). Catalysed by maleylacetate reductase: V8F66_07090.
  1-Hydroxy-2-naphthoate => Naphthalene-1,2-diol. 1-Hydroxy-2-naphthoate + NADH + H+ + Oxygen <=> Naphthalene-1,2-diol + CO2 + NAD+ + H2O (R05632, EC 1.14.13.1). Catalysed by salicylate hydroxylase: salA.
  3-Methylsalicylate => 2,3-Dihydroxytoluene. 3-Methylsalicylate + Oxygen + NADH + H+ <=> 2,3-Dihydroxytoluene + NAD+ + CO2 + H2O (R06915, EC 1.14.13.1). Catalysed by salicylate hydroxylase: salA.
  1-Hydroxymethylnaphthalene => 1-Naphthaldehyde. 1-Hydroxymethylnaphthalene + NAD+ <=> 1-Naphthaldehyde + NADH + H+ (R06917, EC 1.1.1.1). Catalysed by S-(hydroxymethyl)glutathione dehydrogenase / alcohol dehydrogenase: V8F66_15640; alcohol dehydrogenase, propanol-preferring: V8F66_09675, adhP (V8F66_16170), V8F66_21580.
  (2-Naphthyl)methanol => 2-Naphthaldehyde. (2-Naphthyl)methanol + NAD+ <=> 2-Naphthaldehyde + NADH + H+ (R06927, EC 1.1.1.1). Catalysed by S-(hydroxymethyl)glutathione dehydrogenase / alcohol dehydrogenase: V8F66_15640; alcohol dehydrogenase, propanol-preferring: V8F66_09675, adhP, V8F66_21580.
  2-Bromomaleylacetate => 2-Maleylacetate. 2-Bromomaleylacetate + NADH + H+ <=> 2-Maleylacetate + NAD+ + Bromide (R07781, EC 1.3.1.32). Catalysed by maleylacetate reductase: V8F66_07090.
  2-Fluorobenzoate => 6-Fluorocyclohexadiene-cis,cis-1,2-diol-1-carboxylate. 2-Fluorobenzoate + NADH + H+ + Oxygen <=> 6-Fluorocyclohexadiene-cis,cis-1,2-diol-1-carboxylate + NAD+ (R08101, EC 1.14.12.10). Catalysed by benzoate/toluate 1,2-dioxygenase subunit alpha: V8F66_20705, V8F66_20785; benzoate/toluate 1,2-dioxygenase subunit beta: benB; benzoate/toluate 1,2-dioxygenase reductase component: benC.
  3-Fluorobenzoate => 5-Fluorocyclohexadiene-cis,cis-1,2-diol-1-carboxylate. 3-Fluorobenzoate + NADH + H+ + Oxygen <=> 5-Fluorocyclohexadiene-cis,cis-1,2-diol-1-carboxylate + NAD+ (R08109, EC 1.14.12.10). Catalysed by benzoate/toluate 1,2-dioxygenase subunit alpha: V8F66_20705, V8F66_20785; benzoate/toluate 1,2-dioxygenase subunit beta: benB; benzoate/toluate 1,2-dioxygenase reductase component: benC.
  5-Fluorocyclohexadiene-cis,cis-1,2-diol-1-carboxylate => 4-Fluorocatechol. 5-Fluorocyclohexadiene-cis,cis-1,2-diol-1-carboxylate + NAD+ <=> 4-Fluorocatechol + NADH + CO2 + H+ (R08112, EC 1.3.1.25). Catalysed by dihydroxycyclohexadiene carboxylate dehydrogenase: benD.
  4-Fluorobenzoate => 4-Fluorocyclohexadiene-cis,cis-1,2-diol-1-carboxylate. 4-Fluorobenzoate + NADH + H+ + Oxygen <=> 4-Fluorocyclohexadiene-cis,cis-1,2-diol-1-carboxylate + NAD+ (R08110, EC 1.14.12.10). Catalysed by benzoate/toluate 1,2-dioxygenase subunit alpha: V8F66_20705, V8F66_20785; benzoate/toluate 1,2-dioxygenase subunit beta: benB; benzoate/toluate 1,2-dioxygenase reductase component: benC.
  4-Fluorocyclohexadiene-cis,cis-1,2-diol-1-carboxylate => 4-Fluorocatechol. 4-Fluorocyclohexadiene-cis,cis-1,2-diol-1-carboxylate + NAD+ <=> 4-Fluorocatechol + NADH + CO2 + H+ (R08113, EC 1.3.1.25). Catalysed by dihydroxycyclohexadiene carboxylate dehydrogenase: benD.

## Modules complete in this genome
  Benzoate degradation, benzoate => catechol / methylbenzoate => methylcatechol (M00551)
  Catechol ortho-cleavage, catechol => 3-oxoadipate (M00568)
  Phthalate degradation, phthalate => protocatechuate (M00623)
